hypotaurine degradation in an organism or community that the file does not name
Subsystem of BT (cumbof/muODE), a genome-scale metabolic model of an organism or community that the file does not name. It holds 25 reactions.

reaction | equation | compartment | EC | gene rule | PMID
2,5-dioxopentanoate:NADP+ 5-oxidoreductase | H2O + NADP + 2,5-Dioxopentanoate ⇌ 2 H+ + NADPH + 2-Oxoglutarate | cytosol | 1.2.1.3 | - | -
Acetaldehyde:NAD+ oxidoreductase | H2O + NAD + Acetaldehyde → 2 H+ + NADH + Acetate | cytosol | 1.2.1.3 | - | -
3-aminopropanal:NAD+ oxidoreductase | 2 H+ + NADH + beta-Alanine ⇌ H2O + NAD + 3-Aminopropanal | cytosol | 1.2.1.3 | - | -
D-Glyceraldehyde:NAD+ oxidoreductase | H2O + NAD + D-Glyceraldehyde → 2 H+ + NADH + Glycerate | cytosol | 1.2.1.3 | - | -
4-Aminobutyraldehyde:NAD+ oxidoreductase | H2O + NADP + 4-Aminobutanal → 2 H+ + NADPH + GABA | cytosol | 1.2.1.3 | - | -
4-aminobutanal:NAD+ 1-oxidoreductase | H2O + NAD + 4-Aminobutanal → 2 H+ + NADH + GABA | cytosol | 1.2.1.3 | - | -
Indole-3-acetaldehyde:NAD+ oxidoreductase | H2O + NAD + Indoleacetaldehyde ⇌ 2 H+ + NADH + Indoleacetate | cytosol | 1.2.1.3 | - | -
2-Propyn-1-al:NAD+ oxidoreductase | H2O + NAD + 2-Propyn-1-al ⇌ 2 H+ + NADH + Propynoate | cytosol | 1.2.1.3 | - | -
D-Glucuronolactone:NAD+ oxidoreductase | 2 H2O + NAD + Glucurone → 3 H+ + NADH + D-Glucarate | cytosol | 1.2.1.3 | - | -
4-Trimethylammoniobutanal:NAD+ 1-oxidoreductase | H2O + NAD + 4-Trimethylammoniobutanal ⇌ 2 H+ + NADH + gamma-butyrobetaine | cytosol | 1.2.1.3 | - | -
3,4-Dihydroxyphenylacetaldehyde:NAD+ oxidoreductase | H2O + NAD + Protocatechuatealdehyde ⇌ 2 H+ + NADH + Homoprotocatechuate | cytosol | 1.2.1.3 | - | -
(S)-Methylmalonate semialdehyde:NAD+ oxidoreductase | H2O + NAD + 3-Oxo-2-methylpropanoate ⇌ 2 H+ + NADH + Methylmalonate | cytosol | 1.2.1.3 | - | -
Imidazole acetaldehyde:NAD+ oxidoreductase | H2O + NAD + Imidazole acetaldehyde ⇌ 2 H+ + NADH + 4-Imidazoleacetate | cytosol | 1.2.1.3 | - | -
3alpha,7alpha-Dihydroxy-5beta-cholestan-26-al:NAD+ oxidoreductase | H2O + NAD + 3alpha,7alpha-Dihydroxy-5beta-cholestan-26-al ⇌ 2 H+ + NADH + 3alpha,7alpha-Dihydroxy-5beta-cholestanate | cytosol | 1.2.1.3 | - | -
3,4-Dihydroxymandelaldehyde:NAD+ oxidoreductase | H2O + NAD + 3,4-Dihydroxymandelaldehyde ⇌ 2 H+ + NADH + Dihydroxymandelic acid | cytosol | 1.2.1.3 | - | -
3-Methoxy-4-hydroxyphenylglycolaldehyde:NAD+ oxidoreductase | H2O + NAD + 3-Methoxy-4-hydroxyphenylglycolaldehyde ⇌ 2 H+ + NADH + Vanillylmandelic acid | cytosol | 1.2.1.3 | - | -
5-Hydroxyindoleacetaldehyde:NAD+ oxidoreductase | H2O + NAD + 5-Hydroxyindoleacetaldehyde ⇌ 2 H+ + NADH + 5-Hydroxyindoleacetate | cytosol | 1.2.1.3 | - | -
N4-Acetylaminobutanal:NAD+ oxidoreductase | H2O + NAD + N4-Acetylaminobutanal ⇌ 2 H+ + NADH + 4-Acetamidobutanoate | cytosol | 1.2.1.3 | - | -
Chloroacetaldehyde:NAD+ oxidoreductase | H2O + NAD + 2-Chloroethanal ⇌ 2 H+ + NADH + Chloroacetic acid | cytosol | 1.2.1.3 | - | -
Aldehyde:NAD+ oxidoreductase | H2O + NAD + Perillaldehyde ⇌ 2 H+ + NADH + Perillic acid | cytosol | 1.2.1.3 | - | -
1-octanal dehydrogenase (NAD+) | H2O + NAD + octanal ⇌ 2 H+ + NADH + octanoate | cytosol | 1.2.1.3 | - | -
fatty aldehyde dehydrogenase | H2O + NAD + 1-Octanal ⇌ 2 H+ + NADH + octanoate | cytosol | 1.2.1.3 | - | -
aldehyde dehydrogenase, putative / antiquitin, putative | H2O + NADP + Acetaldehyde → 2 H+ + NADPH + Acetate | cytosol | 1.2.1.3 | - | -
3-Butyn-1-al:NAD+ oxidoreductase | H2O + NAD + 3-Butyn-1-al ⇌ 2 H+ + NADH + 3-Butynoate | cytosol | 1.2.1.3 | - | -
ALDEHYDE DEHYDROGENASE | H2O + NAD + 2-Oxopropanal → Pyruvate + 2 H+ + NADH | cytosol | 1.2.1.3 | - | -